Gut microbiome atlas model msp_0101: Thiamine metabolism
Organism: Bacteroides sp. CAG:875 & sp. 2789STDY5834845 (metagenomic species pangenome msp_0101)
11 reactions.
The model file names no subsystems; reactions are grouped by the subsystem or pathway that their identifiers have in BiGG, VMH, KEGG or MetaCyc, so a group may be only a fragment of its pathway.

1. 1-Deoxy-D-xylulose-5-phosphate pyruvate-lyase (carboxylating), EC 2.2.1.7
   Pyruvate + H+ + Glyceraldehyde3-phosphate => CO2 + 1-deoxy-D-xylulose5-phosphate  (cytosol)

2. Thiamin diphosphate phosphohydrolase, EC 3.6.1.15
   H2O + TPP => Phosphate + H+ + Thiamine phosphate  (cytosol)

3. ATP:thiamin-phosphate phosphotransferase, EC 2.7.4.16
   ATP + Thiamine phosphate <=> ADP + TPP  (cytosol)

4. ATP:thiamin pyrophosphotransferase, EC 2.7.4.15, 2.7.6.2
   ATP + TPP <=> ADP + Thiamin triphosphate  (cytosol)

5. thiamin phosphatase, extracellular, EC 3.1.3.-, 3.1.3.2
   H2O + Thiamine phosphate => Phosphate + H+ + Thiamin  (cytosol)

6. ATP:thiamin pyrophosphotransferase, EC 2.7.6.2
   ATP + Thiamin => AMP + TPP  (cytosol)

7. Thiamin hydrolase, EC 3.5.99.2
   H2O + Thiamin => H+ + Toxopyrimidine + 4-Methyl-5--2-hydroxyethyl-thiazole  (cytosol)

8. ATP:4-amino-5-hydroxymethyl-2-methylpyrimidine 5-phosphotransferase, EC 2.7.1.49
   ATP + Toxopyrimidine => ADP + 4-Amino-5-phosphomethyl-2-methylpyrimidine  (cytosol)

9. ATP:4-amino-2-methyl-5-phosphomethylpyrimidine phosphotransferase, EC 2.7.4.7
   ATP + 4-Amino-5-phosphomethyl-2-methylpyrimidine <=> ADP + 4-Amino-2-methyl-5-diphosphomethylpyrimidine  (cytosol)

10. 2-Methyl-4-amino-5-hydroxymethylpyrimidine-diphosphate:4-methyl-5-, EC 2.5.1.3
   H+ + 4-Methyl-5--2-phosphoethyl-thiazole + 4-Amino-2-methyl-5-diphosphomethylpyrimidine <=> PPi + Thiamine phosphate  (cytosol)

11. ATP:4-methyl-5-(2-hydroxyethyl)-thiazole 2-phosphotransferase, EC 2.7.1.50
   ATP + 4-Methyl-5--2-hydroxyethyl-thiazole => ADP + 4-Methyl-5--2-phosphoethyl-thiazole  (cytosol)